EMBL GEMs Streptococcus pneumoniae R6: Amino Acid Metabolism
Organism: Streptococcus pneumoniae R6
3 reactions and 4 genes.
The model file names no subsystems; reactions are grouped by the subsystem or pathway that their identifiers have in BiGG, VMH, KEGG or MetaCyc, so a group may be only a fragment of its pathway.

- L-Aspartate 4-semialdehyde + H+ + NADPH + Putrescine -> H2O + NADP+ + Carboxyspermidine in the cytosol. Carboxyspermidine dehydrogenase (EC 1.5.1.43), encoded by NP_358414.1.
- H+ + Carboxyspermidine -> CO2 + Spermidine in the cytosol. Carboxynorspermidine decarboxylase (EC 4.1.1.96), encoded by NP_358415.1.
- Glyceraldehyde 3-phosphate + L-Glutamine + Alpha-D-Ribose 5-phosphate -> L-Glutamate + H+ + 3 H2O + Phosphate + Pyridoxal 5'-phosphate in the cytosol. Pyridoxal-5-phosphate synthase, encoded by NP_358914.1 and NP_358915.1.